ecModel_batch (SysBioChalmers/EnzymeConstrained_humanModels), a genome-scale metabolic model of Homo sapiens: subsystems with one or two reactions

Beta oxidation of odd-chain fatty acids (peroxisomal)
1. HMR 3056 (HMR_3056)
   10 CoA + 10 H2O + 10 NAD+ + 10 O2 + tricosanoyl-CoA -> 10 acetyl-CoA + 10 H+ + 10 H2O2 + 10 NADH + propanoyl-CoA  (peroxisome)

Lipoic acid metabolism
1. (No1) (HMR_6397No1)
   H+ [cytosol] + lipoic acid [cytosol] + NADH [cytosol] + 8.1699e-07 prot_P09622 [extracellular] -> dihydrolipoate [cytosol] + NAD+ [cytosol]
   Genes: DLD
2. (reversible) (No1) (HMR_6397_REVNo1)
   dihydrolipoate [cytosol] + NAD+ [cytosol] + 4.8393e-07 prot_P09622 [extracellular] -> H+ [cytosol] + lipoic acid [cytosol] + NADH [cytosol]
   Genes: DLD

Glucocorticoid biosynthesis
1. (No1) (HMR_1996No1)
   cortisol [cytosol] + NADP+ [cytosol] + 0.001462 prot_P28845 [extracellular] -> cortisone [cytosol] + H+ [cytosol] + NADPH [cytosol]
   Genes: HSD11B1

Heme synthesis
1. Protoporphyrinogen Oxidase, Mitochondrial (No1) (PPPGOmNo1)
   3 O2 [mitochondria] + 2 protoporphyrinogen IX [mitochondria] + 0.011111 prot_P50336 [extracellular] -> 6 H2O [mitochondria] + 2 protoporphyrin [mitochondria]
   Genes: PPOX
2. Ferrochelatase, Mitochondrial (No1) (FCLTmNo1)
   Fe2+ [mitochondria] + protoporphyrin [mitochondria] + 0.0027778 prot_P22830 [extracellular] -> 2 H+ [mitochondria] + heme [mitochondria]
   Genes: FECH

Phenylalanine metabolism
1. Phenylalanine Transaminase, Mitochondrial (No1) (PHETA1mNo1)
   AKG [mitochondria] + phenylalanine [mitochondria] + 6.3131e-07 prot_P00505 [extracellular] -> glutamate [mitochondria] + phenylpyruvate [mitochondria]
   Genes: GOT2
2. Phenylalanine Transaminase, Mitochondrial (reversible) (No1) (PHETA1m_REVNo1)
   glutamate [mitochondria] + phenylpyruvate [mitochondria] + 2.5253e-06 prot_P00505 [extracellular] -> AKG [mitochondria] + phenylalanine [mitochondria]
   Genes: GOT2

Vitamin B2 metabolism
1. FAD Diphosphatase (No1) (FADDPleNo1)
   FAD + H2O + 4.2735e-07 prot_P22413 -> AMP + 2 H+ + FMN  (extracellular)
   Genes: ENPP1

CoA synthesis
1. Phosphopantothenate-Cysteine Ligase (No1) (PPNCL3No1)
   ATP [cytosol] + cysteine [cytosol] + D-4-phosphopantothenate [cytosol] + 0.00049603 prot_Q9HAB8 [extracellular] -> (R)-4-phosphopantothenoyl-cysteine [cytosol] + AMP [cytosol] + H+ [cytosol] + PPi [cytosol]
   Genes: PPCS